De Novo Triacylglycerol Biosynthesis TG(8:0/i-18:0/19:0) (PW147678)

Organism: Mus musculus
Category: Metabolic
Propagated by homology from PW038602

Summary:
A triglyceride (TG, triacylglycerol, TAG, or triacylglyceride) is an ester derived from glycerol and three fatty acids. Triglycerides are the main constituents of body fat in humans and other animals, as well as vegetable fat. They are also present in the blood to enable the bidirectional transference of adipose fat and blood glucose from the liver, and are a major component of human skin oils. (Wikipedia) De novo biosynthesis of triglycerides is also known as the phosphatidic acid pathway, and it is mainly associated with the liver and adipose tissue. All membrane-localized enzymes are coloured dark green in the image. First, dihydroxyacetone phosphate (or glycerone phosphate) from glycolysis is used by the cytosolic enzyme glycerol-3-phosphate dehydrogenase [NAD(+)] to synthesize sn-glycerol 3-phosphate. Second, the mitochondrial outer membrane enzyme glycerol-3-phosphate acyltransferase esterifies an acyl-group to the sn-1 position of sn-glycerol 3-phosphate to form 1-acyl-sn-glycerol 3-phosphate (lysophosphatidic acid or LPA). The next three steps are localized to the endoplasmic reticulum membrane. The enzyme 1-acyl-sn-glycerol-3-phosphate acyltransferase converts LPA into phosphatidic acid (1,2-diacyl-sn-glycerol 3-phosphate) by esterifying an acyl-group to the sn-2 position of the glycerol backbone. Next, magnesium-dependent phosphatidate phosphatase catalyzes the conversion of phosphatidic acid into diacylglycerol. Last, the enzyme diacylglycerol O-acyltransferase synthesizes triacylglycerol from diacylglycerol and a fatty acyl-CoA.

Reactions among these elements:
1. Dihydroxyacetone phosphate + NADH => Glycerol 3-phosphate + NAD; enzyme: Glycerol-3-phosphate dehydrogenase [NAD(+)], cytoplasmic (Gpd1)
2. Octanoyl-CoA + Glycerol 3-phosphate => Coenzyme A + LysoPA(8:0/0:0); enzyme: Glycerol-3-phosphate acyltransferase (Gpam)
3. LysoPA(8:0/0:0) + Isooctadecanoyl-CoA => Coenzyme A + PA(8:0/i-18:0); enzyme: 1-Acyl-sn-glycerol-3-phosphate acyltransferase (Agpat2)
4. PA(8:0/i-18:0) + Water => DG(8:0/i-18:0/0:0) + Phosphate; enzyme: Phosphatidate phosphatase (Lpin1)
5. DG(8:0/i-18:0/0:0) + Nonadecanoyl-CoA => TG(8:0/i-18:0/19:0) + Coenzyme A; enzyme: Diacylglycerol O-acyltransferase

Proteins:
Glycerol-3-phosphate dehydrogenase [NAD(+)], cytoplasmic (Gpd1, P13707)

Metabolites:
Coenzyme A; DG(8:0/i-18:0/0:0); Dihydroxyacetone phosphate; Glycerol 3-phosphate; Hydrogen Ion; Isooctadecanoyl-CoA; LysoPA(8:0/0:0); NAD; NADH; Nonadecanoyl-CoA; Octanoyl-CoA; PA(8:0/i-18:0); Phosphate; TG(8:0/i-18:0/19:0); Water